Reactions with no subsystem in an organism or community that the file does not name (part 3 of 3)
Subsystem of Aliivibrio_sp_A21_bc65_testmultiplegenomes (TheMEMOLab/SalmonMicrobialGenomeAtlas_SMGA), a genome-scale metabolic model of an organism or community that the file does not name. It holds 312 reactions and 250 genes.

- 2 H+ + Phosphatidylserine (dihexadec-9-enoyl, n-C16:1) -> CO2 + Phosphatidylethanolamine (dihexadec-9enoyl, n-C16:1) in the cytosol. Phosphatidylserine decarboxylase n C16 1 (EC 4.1.1.65), encoded by Aliivibrio_sp._A21_bc65__testmultiplegenomes.RAST.CDS.4033 or Aliivibrio_sp._A21_bc65__testmultiplegenomes.RAST.CDS.4039 or Aliivibrio_sp._A21_bc65__testmultiplegenomes.RAST.CDS.2476.
- L-Serine + CDP-1,2-dioctadecanoylglycerol -> 2 H+ + CMP + Phosphatidylserine (dioctadecanoyl, n-C18:0) in the cytosol. Phosphatidylserine syntase n C18 0 (EC 2.7.8.8), encoded by Aliivibrio_sp._A21_bc65__testmultiplegenomes.RAST.CDS.2388.
- 2 H+ + Phosphatidylserine (dioctadecanoyl, n-C18:0) -> CO2 + Phosphatidylethanolamine (dioctadecanoyl, n-C18:0) in the cytosol. Phosphatidylserine decarboxylase n C18 0 (EC 4.1.1.65), encoded by Aliivibrio_sp._A21_bc65__testmultiplegenomes.RAST.CDS.2476 or Aliivibrio_sp._A21_bc65__testmultiplegenomes.RAST.CDS.4033 or Aliivibrio_sp._A21_bc65__testmultiplegenomes.RAST.CDS.4039.
- L-Serine + cdpdihpdecg -> 2 H+ + CMP + psi17 in the cytosol. isoheptadecanoyl CDPdiacylglycerol serine O phosphatidyltransferase (EC 2.7.8.8), encoded by Aliivibrio_sp._A21_bc65__testmultiplegenomes.RAST.CDS.2388.
- 2 H+ + psi17 -> CO2 + pei17 in the cytosol. isoheptadecanoyl phosphatidylserine decarboxylase (EC 4.1.1.65), encoded by Aliivibrio_sp._A21_bc65__testmultiplegenomes.RAST.CDS.2476 or Aliivibrio_sp._A21_bc65__testmultiplegenomes.RAST.CDS.4033 or Aliivibrio_sp._A21_bc65__testmultiplegenomes.RAST.CDS.4039.
- L-Serine + cdpdaihpdecg -> 2 H+ + CMP + psai17 in the cytosol. anteisoheptadecanoyl CDPdiacylglycerol serine O phosphatidyltransferase (EC 2.7.8.8), encoded by Aliivibrio_sp._A21_bc65__testmultiplegenomes.RAST.CDS.2388.
- 2 H+ + psai17 -> CO2 + peai17 in the cytosol. anteisoheptadecanoyl phosphatidylserine decarboxylase (EC 4.1.1.65), encoded by Aliivibrio_sp._A21_bc65__testmultiplegenomes.RAST.CDS.2476 or Aliivibrio_sp._A21_bc65__testmultiplegenomes.RAST.CDS.4033 or Aliivibrio_sp._A21_bc65__testmultiplegenomes.RAST.CDS.4039.
- L-Serine + cdpditdecg -> 2 H+ + CMP + psi14 in the cytosol. isotetradecanoyl CDPdiacylglycerol serine O phosphatidyltransferase (EC 2.7.8.8), encoded by Aliivibrio_sp._A21_bc65__testmultiplegenomes.RAST.CDS.2388.
- 2 H+ + psi14 -> CO2 + pei14 in the cytosol. isotetradecanoyl phosphatidylserine decarboxylase (EC 4.1.1.65), encoded by Aliivibrio_sp._A21_bc65__testmultiplegenomes.RAST.CDS.4033 or Aliivibrio_sp._A21_bc65__testmultiplegenomes.RAST.CDS.4039 or Aliivibrio_sp._A21_bc65__testmultiplegenomes.RAST.CDS.2476.
- L-Serine + cdpdipdecg -> 2 H+ + CMP + psi15 in the cytosol. isopentadecanoyl CDPdiacylglycerol serine O phosphatidyltransferase (EC 2.7.8.8), encoded by Aliivibrio_sp._A21_bc65__testmultiplegenomes.RAST.CDS.2388.
- 2 H+ + psi15 -> CO2 + pei15 in the cytosol. isopentadecanoyl phosphatidylserine decarboxylase (EC 4.1.1.65), encoded by Aliivibrio_sp._A21_bc65__testmultiplegenomes.RAST.CDS.2476 or Aliivibrio_sp._A21_bc65__testmultiplegenomes.RAST.CDS.4039 or Aliivibrio_sp._A21_bc65__testmultiplegenomes.RAST.CDS.4033.
- L-Serine + cdpdaipdecg -> 2 H+ + CMP + psai15 in the cytosol. anteisopentadecanoyl CDPdiacylglycerol serine O phosphatidyltransferase (EC 2.7.8.8), encoded by Aliivibrio_sp._A21_bc65__testmultiplegenomes.RAST.CDS.2388.
- 2 H+ + psai15 -> CO2 + peai15 in the cytosol. anteisopentadecanoyl phosphatidylserine decarboxylase (EC 4.1.1.65), encoded by Aliivibrio_sp._A21_bc65__testmultiplegenomes.RAST.CDS.4033 or Aliivibrio_sp._A21_bc65__testmultiplegenomes.RAST.CDS.4039 or Aliivibrio_sp._A21_bc65__testmultiplegenomes.RAST.CDS.2476.
- L-Serine + cdpdihdecg -> 2 H+ + CMP + psi16 in the cytosol. isohexadecanoyl CDPdiacylglycerol serine O phosphatidyltransferase (EC 2.7.8.8), encoded by Aliivibrio_sp._A21_bc65__testmultiplegenomes.RAST.CDS.2388.
- 2 H+ + psi16 -> CO2 + pei16 in the cytosol. isohexadecanoyl phosphatidylserine decarboxylase (EC 4.1.1.65), encoded by Aliivibrio_sp._A21_bc65__testmultiplegenomes.RAST.CDS.4039 or Aliivibrio_sp._A21_bc65__testmultiplegenomes.RAST.CDS.4033 or Aliivibrio_sp._A21_bc65__testmultiplegenomes.RAST.CDS.2476.
- CTP + 1,2-ditetradecanoyl-sn-glycerol 3-phosphate -> H+ + Diphosphate + CDP-1,2-ditetradecanoylglycerol in the cytosol. CDP diacylglycerol synthetase n C14 0 (EC 2.7.7.41), encoded by Aliivibrio_sp._A21_bc65__testmultiplegenomes.RAST.CDS.2846.
- H2O + Tetradecanoyl-CoA (n-C14:0CoA) -> H+ + CoA + Tetradecanoate (n-C14:0) in the cytosol. myristoyl CoA hydrolase (EC 3.1.2.2), encoded by Aliivibrio_sp._A21_bc65__testmultiplegenomes.RAST.CDS.476.
- H2O + NAD+ + Glyoxylate <-> 2 H+ + NADH + Oxalate in the cytosol. aldehyde dehydrogenase glyoxylate NAD, encoded by Aliivibrio_sp._A21_bc65__testmultiplegenomes.RAST.CDS.322.
- H2O + NAD+ + Aminoacetaldehyde -> 2 H+ + NADH + Glycine in the cytosol. aldehyde dehydrogenase aminoacetaldehyde NAD, encoded by Aliivibrio_sp._A21_bc65__testmultiplegenomes.RAST.CDS.322.
- 2 H+ + 2 Reduced ferredoxin <-> Hydrogen + 2 Oxidized ferredoxin in the cytosol. hydrogen ferredoxin oxidoreductase (EC 1.12.7.2, 1.12.99.-), encoded by (Aliivibrio_sp._A21_bc65__testmultiplegenomes.RAST.CDS.2290 or Aliivibrio_sp._A21_bc65__testmultiplegenomes.RAST.CDS.2291) or Aliivibrio_sp._A21_bc65__testmultiplegenomes.RAST.CDS.1854 or Aliivibrio_sp._A21_bc65__testmultiplegenomes.RAST.CDS.1683 or Aliivibrio_sp._A21_bc65__testmultiplegenomes.RAST.CDS.1684.
- H+ + NADP+ + Reduced ferredoxin -> NADPH + Oxidized ferredoxin in the cytosol. Ferredoxin NADP plus oxidoreductase (EC 1.18.1.2), encoded by Aliivibrio_sp._A21_bc65__testmultiplegenomes.RAST.CDS.211.
- NADP+ + prodthl <-> H+ + NADPH + prodslfd in the cytosol. protein dithiol NADP plus oxidoreductase (EC 1.8.1.8), encoded by Aliivibrio_sp._A21_bc65__testmultiplegenomes.RAST.CDS.2451.
- (R)-3-hydroxy-cis-dodec-5-enoyl-[acyl-carrier protein] <-> H2O + Trans-3-cis-5-dodecenoyl-[acyl-carrier protein] in the cytosol. 3 hydroxyacyl acyl carrier protein dehydratase n C12 1 (EC 4.2.1.61), encoded by Aliivibrio_sp._A21_bc65__testmultiplegenomes.RAST.CDS.790 or Aliivibrio_sp._A21_bc65__testmultiplegenomes.RAST.CDS.2852.
- (R)-3-hydroxy-cis-myristol-7-eoyl-[acyl-carrier protein] <-> H2O + Trans-3-cis-7-myristoleoyl-[acyl-carrier protein] in the cytosol. 3 hydroxyacyl acyl carrier protein dehydratase n C14 1 (EC 4.2.1.61), encoded by Aliivibrio_sp._A21_bc65__testmultiplegenomes.RAST.CDS.2852 or Aliivibrio_sp._A21_bc65__testmultiplegenomes.RAST.CDS.790.
- (R)-3-hydroxy-cis-palm-9-eoyl-[acyl-carrier protein] <-> H2O + Trans-3-cis-9-palmitoleoyl-[acyl-carrier protein] in the cytosol. 3 hydroxyacyl acyl carrier protein dehydratase n C16 1 (EC 4.2.1.61), encoded by Aliivibrio_sp._A21_bc65__testmultiplegenomes.RAST.CDS.790.
- (R)-3-hydroxy-cis-vacc-11-enoyl-[acyl-carrier protein] <-> H2O + Trans-3-cis-11-vacceoyl-[acyl-carrier protein] in the cytosol. 3 hydroxyacyl acyl carrier protein dehydratase n C18 1 (EC 4.2.1.61), encoded by Aliivibrio_sp._A21_bc65__testmultiplegenomes.RAST.CDS.790.
- (3R)-3-Hydroxyacyl-[acyl-carrier protein] <-> H2O + But-2-enoyl-[acyl-carrier protein] in the cytosol. 3 hydroxyacyl acyl carrier protein dehydratase n C4 0 (EC 4.2.1.58), encoded by Aliivibrio_sp._A21_bc65__testmultiplegenomes.RAST.CDS.790.
- H2O + N-Acetyl-D-glucosamine(anhydrous)N-Acetylmuramyl-tripeptide <-> L-alanine-D-glutamate-meso-2,6-diaminoheptanedioate + N-Acetyl-D-glucosamine(anhydrous)N-Acetylmuramic acid in the cytosol. N Acetyl D glucosamineanhydrousN Acetylmuramyl tripeptide amidase periplasm, encoded by Aliivibrio_sp._A21_bc65__testmultiplegenomes.RAST.CDS.2625 or (Aliivibrio_sp._A21_bc65__testmultiplegenomes.RAST.CDS.4218 or Aliivibrio_sp._A21_bc65__testmultiplegenomes.RAST.CDS.2481).
- H2O + 1,6-anhydrous-N-Acetylmuramyl-tripeptide <-> L-alanine-D-glutamate-meso-2,6-diaminoheptanedioate + 1,6-anhydrous-N-Acetylmuramate in the cytosol. anhydrous N Acetylmuramyl tripeptide amidase, encoded by Aliivibrio_sp._A21_bc65__testmultiplegenomes.RAST.CDS.2625 or (Aliivibrio_sp._A21_bc65__testmultiplegenomes.RAST.CDS.4218 or Aliivibrio_sp._A21_bc65__testmultiplegenomes.RAST.CDS.2481).
- H2O + 1,6-anhydrous-N-Acetylmuramyl-tetrapeptide <-> 1,6-anhydrous-N-Acetylmuramate + L-alanine-D-glutamate-meso-2,6-diaminoheptanedioate-D-alanine in the cytosol. anhydrous N Acetylmuramyl tetrapeptide amidase, encoded by Aliivibrio_sp._A21_bc65__testmultiplegenomes.RAST.CDS.2625 or (Aliivibrio_sp._A21_bc65__testmultiplegenomes.RAST.CDS.4218 or Aliivibrio_sp._A21_bc65__testmultiplegenomes.RAST.CDS.2481).
- ATP + UDP-N-acetylmuramate + L-alanine-D-glutamate-meso-2,6-diaminoheptanedioate-D-alanine -> H+ + ADP + Phosphate + UDP-N-acetylmuramoyl-L-alanyl-D-gamma-glutamyl-meso-2,6-diaminopimelate-D-alanine in the cytosol. UDP N acetylmuramate L alanyl gamma D glutamyl meso diaminopimelate D alanine ligase, encoded by Aliivibrio_sp._A21_bc65__testmultiplegenomes.RAST.CDS.1932.
- ATP + H2O + 1,6-anhydrous-N-Acetylmuramate -> ADP + N-acetylmuramate 6-phosphate in the cytosol. 1 6 anhydrous N Acetylmuramate kinase, encoded by Aliivibrio_sp._A21_bc65__testmultiplegenomes.RAST.CDS.3162.
- H2O + NAD+ + 5-amino-1-(5-phospho-D-ribosyl)imidazole <-> 4 H+ + NADH + 2 Formate + 4-Amino-2-methyl-5-phosphomethylpyrimidine in the cytosol. 4 amino 2 methyl 5 phosphomethylpyrimidine synthetase, encoded by Aliivibrio_sp._A21_bc65__testmultiplegenomes.RAST.CDS.2218.
- H2O + P1,P5-Bis(5'-adenosyl) pentaphosphate <-> ATP + ADP in the cytosol. P1 P5 bis5 adenosylpentaphosphate nucleotidohydrolase ATP forming (EC 3.6.1.61), encoded by Aliivibrio_sp._A21_bc65__testmultiplegenomes.RAST.CDS.1913.
- H+ + 2 Reduced glutathione + Arsenate <-> H2O + Oxidized glutathione + Arsenite in the cytosol. arsenate reductase, encoded by Aliivibrio_sp._A21_bc65__testmultiplegenomes.RAST.CDS.468.
- H+ + NADH + D-biotin d-sulfoxide -> H2O + NAD+ + Biotin in the cytosol. Biotin sulfoxide reductase, encoded by Aliivibrio_sp._A21_bc65__testmultiplegenomes.RAST.CDS.3962 or Aliivibrio_sp._A21_bc65__testmultiplegenomes.RAST.CDS.3962 or Aliivibrio_sp._A21_bc65__testmultiplegenomes.RAST.CDS.3962.
- ATP + 1,2-Diacyl-sn-glycerol (didodecanoyl, n-C12:0) -> ADP + 1,2-didodecanoyl-sn-glycerol 3-phosphate in the cytosol. diacylglycerol kinase n C12 0 (EC 2.7.1.107), encoded by Aliivibrio_sp._A21_bc65__testmultiplegenomes.RAST.CDS.1754.
- CTP + 1,2-didodecanoyl-sn-glycerol 3-phosphate -> H+ + Diphosphate + CDP-1,2-didodecanoylglycerol in the cytosol. CDP diacylglycerol synthetase n C12 0 (EC 2.7.7.41), encoded by Aliivibrio_sp._A21_bc65__testmultiplegenomes.RAST.CDS.2846.
- ATP + 1,2-Diacyl-sn-glycerol (ditetradecanoyl, n-C14:0) -> ADP + 1,2-ditetradecanoyl-sn-glycerol 3-phosphate in the cytosol. diacylglycerol kinase n C14 0 (EC 2.7.1.107), encoded by Aliivibrio_sp._A21_bc65__testmultiplegenomes.RAST.CDS.1754.
- ATP + 1,2-Diacyl-sn-glycerol (ditetradec-7-enoyl, n-C14:1) -> ADP + 1,2-ditetradec-7-enoyl-sn-glycerol 3-phosphate in the cytosol. diacylglycerol kinase n C14 1 (EC 2.7.1.107), encoded by Aliivibrio_sp._A21_bc65__testmultiplegenomes.RAST.CDS.1754.
- CTP + 1,2-ditetradec-7-enoyl-sn-glycerol 3-phosphate -> H+ + Diphosphate + CDP-1,2-ditetradec-7-enoylglycerol in the cytosol. CDP diacylglycerol synthetase n C14 1 (EC 2.7.7.41), encoded by Aliivibrio_sp._A21_bc65__testmultiplegenomes.RAST.CDS.2846.
- ATP + 1,2-Diacyl-sn-glycerol (dihexadecanoyl, n-C16:0) -> ADP + 1,2-dihexadecanoyl-sn-glycerol 3-phosphate in the cytosol. diacylglycerol kinase n C16 0 (EC 2.7.1.107), encoded by Aliivibrio_sp._A21_bc65__testmultiplegenomes.RAST.CDS.1754.
- CTP + 1,2-dihexadecanoyl-sn-glycerol 3-phosphate -> H+ + Diphosphate + CDP-1,2-dihexadecanoylglycerol in the cytosol. CDP diacylglycerol synthetase n C16 0 (EC 2.7.7.41), encoded by Aliivibrio_sp._A21_bc65__testmultiplegenomes.RAST.CDS.2846.
- ATP + 1,2-Diacyl-sn-glycerol (dihexadec-9-enoyl, n-C16:1) -> ADP + 1,2-dihexadec-9-enoyl-sn-glycerol 3-phosphate in the cytosol. diacylglycerol kinase n C16 1 (EC 2.7.1.107), encoded by Aliivibrio_sp._A21_bc65__testmultiplegenomes.RAST.CDS.1754.
- CTP + 1,2-dihexadec-9-enoyl-sn-glycerol 3-phosphate -> H+ + Diphosphate + CDP-1,2-dihexadec-9-enoylglycerol in the cytosol. CDP diacylglycerol synthetase n C16 1 (EC 2.7.7.41), encoded by Aliivibrio_sp._A21_bc65__testmultiplegenomes.RAST.CDS.2846.
- ATP + 1,2-Diacyl-sn-glycerol (dioctadecanoyl, n-C18:0) -> ADP + 1,2-dioctadecanoyl-sn-glycerol 3-phosphate in the cytosol. diacylglycerol kinase n C18 0 (EC 2.7.1.107), encoded by Aliivibrio_sp._A21_bc65__testmultiplegenomes.RAST.CDS.1754.
- CTP + 1,2-dioctadecanoyl-sn-glycerol 3-phosphate -> H+ + Diphosphate + CDP-1,2-dioctadecanoylglycerol in the cytosol. CDP diacylglycerol synthetase n C18 0 (EC 2.7.7.41), encoded by Aliivibrio_sp._A21_bc65__testmultiplegenomes.RAST.CDS.2846.
- H2O + Tetradecenoyl-CoA;(2E)-Tetradecenoyl-CoA -> 2 H+ + CoA + Tetradecenoate (n-C14:1) in the cytosol. fatty acid CoA thioesterase tetradecenoate, encoded by Aliivibrio_sp._A21_bc65__testmultiplegenomes.RAST.CDS.476.
- Enterochelin + Iron (Fe3+) -> Fe-enterobactin in the extracellular space. enterobactin FeIII binding spontaneous, encoded by unknown gene.
- H2O + gppppg <-> 2 GDP in the cytosol. Gp4G hydrolase, encoded by Aliivibrio_sp._A21_bc65__testmultiplegenomes.RAST.CDS.1913.
- ATP + Heptosyl-heptosyl-kdo2-lipidA -> 4 H+ + ADP + Phospho-heptosyl-heptosyl-kdo2-lipidA in the cytosol. LPS heptose kinase I LPS core synthesis, encoded by unknown gene.
- ADP-L-glycero-D-manno-heptose + Phospho-heptosyl-heptosyl-kdo2-lipidA -> ADP + Heptosyl-phospho-heptosyl-heptosyl-kdo2-lipidA in the cytosol. heptosyltransferase III LPS core synthesis, encoded by unknown gene.
- ATP + Heptosyl-phospho-heptosyl-heptosyl-kdo2-lipidA -> H+ + ADP + Phospho-heptosyl-phospho-heptosyl-heptosyl-kdo2-lipidA in the cytosol. LPS heptose kinase II LPS core synthesis, encoded by unknown gene.
- CMP-3-deoxy-D-manno-octulosonate + Phospho-heptosyl-phospho-heptosyl-heptosyl-kdo2-lipidA -> H+ + CMP + Kdo-phospho-heptosyl-phospho-heptosyl-heptosyl-kdo2-lipidA in the cytosol. 3 deoxy D manno octulosonic acid transferase III LPS core biosynthesis, encoded by unknown gene.
- 4 H+ + DTDP-L-rhamnose + Kdo-phospho-heptosyl-phospho-heptosyl-heptosyl-kdo2-lipidA -> DTDP + Inner core oligosaccharide lipid A (E coli) in the cytosol. rhamnosyltransferase I LPS core biosynthesis, encoded by unknown gene.
- UDPglucose + Inner core oligosaccharide lipid A (E coli) -> 4 H+ + UDP + Glucosyl-inner core oligosaccharide lipid A in the cytosol. glucosyltransferase I LPS core synthesis, encoded by unknown gene.
- UDPglucose + Glucosyl-inner core oligosaccharide lipid A -> UDP + Galactosyl-glucosyl-inner core oligosaccharide lipid A in the cytosol. galactosyltransferase I LPS core synthesis, encoded by unknown gene.
- UDPglucose + Galactosyl-glucosyl-inner core oligosaccharide lipid A -> UDP + Glucosyl-galactosyl-glucosyl-inner core oligosaccharide lipid A in the cytosol. glucosyltransferase II LPS core synthesis, encoded by unknown gene.
- UDPglucose + Glucosyl-galactosyl-glucosyl-inner core oligosaccharide lipid A -> UDP + Glucosyl-glucosyl-galactosyl-glucosyl-inner core oligosaccharide lipid A in the cytosol. glucosyltransferase III LPS core synthesis, encoded by unknown gene.
- ADP-L-glycero-D-manno-heptose + Glucosyl-glucosyl-galactosyl-glucosyl-inner core oligosaccharide lipid A -> ADP + Core oligosaccharide lipid A in the cytosol. heptosyltransferase IV LPS core synthesis, encoded by unknown gene.
- H2O + 2-tetradec-7-enoyl-sn-glycerol 3-phosphate -> 2 H+ + Glycerol 3-phosphate + Tetradecenoate (n-C14:1) in the cytosol. Lysophospholipase L2 2 acylglycerophosphotidate n C14 1 (EC 3.1.1.5), encoded by Aliivibrio_sp._A21_bc65__testmultiplegenomes.RAST.CDS.3798 or (Aliivibrio_sp._A21_bc65__testmultiplegenomes.RAST.CDS.1077 or Aliivibrio_sp._A21_bc65__testmultiplegenomes.RAST.CDS.2336).
- H2O + 2-Acyl-sn-glycero-3-phosphoethanolamine (n-C14:1) -> H+ + Sn-Glycero-3-phosphoethanolamine + Tetradecenoate (n-C14:1) in the cytosol. Lysophospholipase L2 2 acylglycerophosphoethanolamine n C14 1 (EC 3.1.1.5), encoded by Aliivibrio_sp._A21_bc65__testmultiplegenomes.RAST.CDS.3798 or (Aliivibrio_sp._A21_bc65__testmultiplegenomes.RAST.CDS.1077 or Aliivibrio_sp._A21_bc65__testmultiplegenomes.RAST.CDS.2336).
- H2O + 2-Acyl-sn-glycero-3-phosphoglycerol (n-C14:1) -> H+ + Tetradecenoate (n-C14:1) + Glycerophosphoglycerol in the cytosol. Lysophospholipase L2 2 acylglycerophosphoglycerol n C14 1 (EC 3.1.1.5), encoded by Aliivibrio_sp._A21_bc65__testmultiplegenomes.RAST.CDS.3798 or (Aliivibrio_sp._A21_bc65__testmultiplegenomes.RAST.CDS.1077 or Aliivibrio_sp._A21_bc65__testmultiplegenomes.RAST.CDS.2336).
- H2O + Two disacharide linked murein units, pentapeptide crosslinked tetrapeptide (A2pm->D-ala) (middle of chain) <-> D-Alanine + Two disacharide linked murein units, tetrapeptide corsslinked tetrapeptide (A2pm->D-ala) (middle of chain) in the cytosol. murein D D carboxypeptidase murein5px4p periplasm (EC 3.4.16.4), encoded by Aliivibrio_sp._A21_bc65__testmultiplegenomes.RAST.CDS.1408 or Aliivibrio_sp._A21_bc65__testmultiplegenomes.RAST.CDS.1682.
- H2O + Two linked disacharide pentapeptide and tetrapeptide murein units (uncrosslinked, middle of chain) <-> D-Alanine + Two linked disacharide tetrapeptide murein units (uncrosslinked, middle of chain) in the cytosol. murein D D carboxypeptidase murein5p4p periplasm (EC 3.4.16.4), encoded by Aliivibrio_sp._A21_bc65__testmultiplegenomes.RAST.CDS.1682 or Aliivibrio_sp._A21_bc65__testmultiplegenomes.RAST.CDS.1408.
- H2O + Three disacharide linked murein units (tetrapeptide crosslinked tetrapeptide (A2pm->D-ala) & tetrapeptide corsslinked tetrapeptide (A2pm->D-ala)) (middle of chain) <-> Three disacharide linked murein units (tetrapeptide crosslinked tetrapeptide (A2pm->D-ala), one uncrosslinked tetrapaptide) (middle of chain) in the cytosol. murein D D endopeptidase murein4px4px4p periplasm, encoded by Aliivibrio_sp._A21_bc65__testmultiplegenomes.RAST.CDS.1682 or Aliivibrio_sp._A21_bc65__testmultiplegenomes.RAST.CDS.1408.
- Phosphate + Maltohexaose <-> D-Glucose 1-phosphate + Maltopentaose in the cytosol. Maltodextrin phosphorylase maltohexaose, encoded by Aliivibrio_sp._A21_bc65__testmultiplegenomes.RAST.CDS.3450.
- Phosphate + Maltopentaose <-> D-Glucose 1-phosphate + Maltotetraose in the cytosol. Maltodextrin phosphorylase maltopentaose, encoded by Aliivibrio_sp._A21_bc65__testmultiplegenomes.RAST.CDS.3450.
- H2O + XTP -> H+ + Phosphate + XDP in the cytosol. RXN0 5074c (EC 3.6.1.-, 3.6.1.15), encoded by Aliivibrio_sp._A21_bc65__testmultiplegenomes.RAST.CDS.1609.
- H2O + DTTP -> 2 H+ + Diphosphate + DTMP in the cytosol. RXN0 5107c (EC 3.6.1.-), encoded by Aliivibrio_sp._A21_bc65__testmultiplegenomes.RAST.CDS.2735.
- ATP + H2O + GTP + Sulfate -> H+ + Phosphate + Diphosphate + GDP + Adenosine 5'-phosphosulfate in the cytosol. Sulfate adenyltransferase, encoded by Aliivibrio_sp._A21_bc65__testmultiplegenomes.RAST.CDS.1874 and (Aliivibrio_sp._A21_bc65__testmultiplegenomes.RAST.CDS.1873 or Aliivibrio_sp._A21_bc65__testmultiplegenomes.RAST.CDS.1872).
- Acetyl-CoA + Spermidine -> H+ + CoA + N8-Acetylspermidine in the cytosol. Spermidine acetyltransferase N8 (EC 2.3.1.57), encoded by Aliivibrio_sp._A21_bc65__testmultiplegenomes.RAST.CDS.2946.
- H2O + salc6p -> D-Glucose 6-phosphate + 2 Hydroxymethyl phenol in the cytosol. 6 phospho beta glucosidase, encoded by Aliivibrio_sp._A21_bc65__testmultiplegenomes.RAST.CDS.1565.
- NAD+ + DTTP -> H+ + NADP+ + DTDP in the cytosol. NAD kinase dTTP (EC 2.7.1.23), encoded by Aliivibrio_sp._A21_bc65__testmultiplegenomes.RAST.CDS.2801.
- FADH2 + Ubiquinone-8 -> H+ + FAD + Ubiquinol-8 in the cytosol. succinate dehyrdogenase, encoded by Aliivibrio_sp._A21_bc65__testmultiplegenomes.RAST.CDS.1335 or Aliivibrio_sp._A21_bc65__testmultiplegenomes.RAST.CDS.1334.
- ATP + 12dihdglyc <-> ADP + pai17 in the cytosol. isoheptadecanoyl Diacylglycerol kinase (EC 2.7.1.107), encoded by Aliivibrio_sp._A21_bc65__testmultiplegenomes.RAST.CDS.1754.
- CTP + pai17 -> H+ + Diphosphate + cdpdihpdecg in the cytosol. isoheptadecanoyl phosphatidate cytidylyltransferase (EC 2.7.7.41), encoded by Aliivibrio_sp._A21_bc65__testmultiplegenomes.RAST.CDS.2846.
- ATP + 12daihdglyc <-> ADP + paai17 in the cytosol. anteisoheptadecanoyl Diacylglycerol kinase (EC 2.7.1.107), encoded by Aliivibrio_sp._A21_bc65__testmultiplegenomes.RAST.CDS.1754.
- CTP + paai17 -> H+ + Diphosphate + cdpdaihpdecg in the cytosol. anteisoheptadecanoyl phosphatidate cytidylyltransferase (EC 2.7.7.41), encoded by Aliivibrio_sp._A21_bc65__testmultiplegenomes.RAST.CDS.2846.
- ATP + 12ditdglyc <-> ADP + pai14 in the cytosol. isotetradecanoyl Diacylglycerol kinase (EC 2.7.1.107), encoded by Aliivibrio_sp._A21_bc65__testmultiplegenomes.RAST.CDS.1754.
- CTP + pai14 -> H+ + Diphosphate + cdpditdecg in the cytosol. isotetradecanoyl phosphatidate cytidylyltransferase (EC 2.7.7.41), encoded by Aliivibrio_sp._A21_bc65__testmultiplegenomes.RAST.CDS.2846.
- ATP + 12dipdglyc <-> ADP + pai15 in the cytosol. isopentadecanoyl Diacylglycerol kinase (EC 2.7.1.107), encoded by Aliivibrio_sp._A21_bc65__testmultiplegenomes.RAST.CDS.1754.
- CTP + pai15 -> H+ + Diphosphate + cdpdipdecg in the cytosol. isopentadecanoyl phosphatidate cytidylyltransferase (EC 2.7.7.41), encoded by Aliivibrio_sp._A21_bc65__testmultiplegenomes.RAST.CDS.2846.
- ATP + 12daipdglyc <-> ADP + paai15 in the cytosol. anteisopentadecanoyl Diacylglycerol kinase (EC 2.7.1.107), encoded by Aliivibrio_sp._A21_bc65__testmultiplegenomes.RAST.CDS.1754.
- CTP + paai15 -> H+ + Diphosphate + cdpdaipdecg in the cytosol. anteisopentadecanoyl phosphatidate cytidylyltransferase (EC 2.7.7.41), encoded by Aliivibrio_sp._A21_bc65__testmultiplegenomes.RAST.CDS.2846.
- ATP + 12dixdglyc -> ADP + pai16 in the cytosol. isohexadecanoyl Diacylglycerol kinase (EC 2.7.1.107), encoded by Aliivibrio_sp._A21_bc65__testmultiplegenomes.RAST.CDS.1754.
- CTP + pai16 -> H+ + Diphosphate + cdpdihdecg in the cytosol. isohexadecanoyl phosphatidate cytidylyltransferase (EC 2.7.7.41), encoded by Aliivibrio_sp._A21_bc65__testmultiplegenomes.RAST.CDS.2846.
- NAD+ + O-Phospho-4-hydroxy-L-threonine -> CO2 + NADH + 3a2opp in the cytosol. 4 phosphonooxythreonine NAD oxidoreductase (EC 1.1.1.262), encoded by Aliivibrio_sp._A21_bc65__testmultiplegenomes.RAST.CDS.1911.
- S-Adenosyl-L-methionine + thglu -> H+ + S-Adenosyl-L-homocysteine + 5mthglu in the cytosol. Methyltransferase (EC 2.1.1.-), encoded by Aliivibrio_sp._A21_bc65__testmultiplegenomes.RAST.CDS.272.
- H2O + Glycylproline -> Glycine + L-Proline in the cytosol. methionyl aminopeptidase, encoded by Aliivibrio_sp._A21_bc65__testmultiplegenomes.RAST.CDS.2840 or Aliivibrio_sp._A21_bc65__testmultiplegenomes.RAST.CDS.800 or Aliivibrio_sp._A21_bc65__testmultiplegenomes.RAST.CDS.1779 or Aliivibrio_sp._A21_bc65__testmultiplegenomes.RAST.CDS.1545.
- L-Proline + Ubiquinone-8 -> H+ + 1-Pyrroline-5-carboxylate + Ubiquinol-8 in the cytosol. proline oxidase (EC 1.5.1.2), encoded by Aliivibrio_sp._A21_bc65__testmultiplegenomes.RAST.CDS.3478.
- H2O + L alaninylleucine -> L-Alanine + L-Leucine in the cytosol. RXN0 6979c (EC 3.4.13.18), encoded by Aliivibrio_sp._A21_bc65__testmultiplegenomes.RAST.CDS.2840 or Aliivibrio_sp._A21_bc65__testmultiplegenomes.RAST.CDS.800 or Aliivibrio_sp._A21_bc65__testmultiplegenomes.RAST.CDS.1779 or Aliivibrio_sp._A21_bc65__testmultiplegenomes.RAST.CDS.1545.
- -> proteinsynth in the cytosol. Protein biosynthesis, encoded by (Aliivibrio_sp._A21_bc65__testmultiplegenomes.RAST.CDS.1239 and Aliivibrio_sp._A21_bc65__testmultiplegenomes.RAST.CDS.1945 and Aliivibrio_sp._A21_bc65__testmultiplegenomes.RAST.CDS.1689 and Aliivibrio_sp._A21_bc65__testmultiplegenomes.RAST.CDS.236 and Aliivibrio_sp._A21_bc65__testmultiplegenomes.RAST.CDS.246 and Aliivibrio_sp._A21_bc65__testmultiplegenomes.RAST.CDS.1950 and Aliivibrio_sp._A21_bc65__testmultiplegenomes.RAST.CDS.2497 and Aliivibrio_sp._A21_bc65__testmultiplegenomes.RAST.CDS.1936 and Aliivibrio_sp._A21_bc65__testmultiplegenomes.RAST.CDS.1951 and Aliivibrio_sp._A21_bc65__testmultiplegenomes.RAST.CDS.2284 and Aliivibrio_sp._A21_bc65__testmultiplegenomes.RAST.CDS.2106 and Aliivibrio_sp._A21_bc65__testmultiplegenomes.RAST.CDS.1620 and (Aliivibrio_sp._A21_bc65__testmultiplegenomes.RAST.CDS.2535 or Aliivibrio_sp._A21_bc65__testmultiplegenomes.RAST.CDS.1483) and Aliivibrio_sp._A21_bc65__testmultiplegenomes.RAST.CDS.1964 and Aliivibrio_sp._A21_bc65__testmultiplegenomes.RAST.CDS.1197 and Aliivibrio_sp._A21_bc65__testmultiplegenomes.RAST.CDS.96 and (Aliivibrio_sp._A21_bc65__testmultiplegenomes.RAST.CDS.1939 or Aliivibrio_sp._A21_bc65__testmultiplegenomes.RAST.CDS.1482) and Aliivibrio_sp._A21_bc65__testmultiplegenomes.RAST.CDS.2246 and Aliivibrio_sp._A21_bc65__testmultiplegenomes.RAST.CDS.923 and Aliivibrio_sp._A21_bc65__testmultiplegenomes.RAST.CDS.924 and Aliivibrio_sp._A21_bc65__testmultiplegenomes.RAST.CDS.910 and Aliivibrio_sp._A21_bc65__testmultiplegenomes.RAST.CDS.1960 and Aliivibrio_sp._A21_bc65__testmultiplegenomes.RAST.CDS.2107 and Aliivibrio_sp._A21_bc65__testmultiplegenomes.RAST.CDS.1934 and Aliivibrio_sp._A21_bc65__testmultiplegenomes.RAST.CDS.2587 and Aliivibrio_sp._A21_bc65__testmultiplegenomes.RAST.CDS.2495 and Aliivibrio_sp._A21_bc65__testmultiplegenomes.RAST.CDS.1954 and Aliivibrio_sp._A21_bc65__testmultiplegenomes.RAST.CDS.1947 and Aliivibrio_sp._A21_bc65__testmultiplegenomes.RAST.CDS.1667 and Aliivibrio_sp._A21_bc65__testmultiplegenomes.RAST.CDS.1948 and Aliivibrio_sp._A21_bc65__testmultiplegenomes.RAST.CDS.1956 and Aliivibrio_sp._A21_bc65__testmultiplegenomes.RAST.CDS.1961 and Aliivibrio_sp._A21_bc65__testmultiplegenomes.RAST.CDS.1692 and Aliivibrio_sp._A21_bc65__testmultiplegenomes.RAST.CDS.1953 and Aliivibrio_sp._A21_bc65__testmultiplegenomes.RAST.CDS.1781 and Aliivibrio_sp._A21_bc65__testmultiplegenomes.RAST.CDS.1937 and Aliivibrio_sp._A21_bc65__testmultiplegenomes.RAST.CDS.1952 and Aliivibrio_sp._A21_bc65__testmultiplegenomes.RAST.CDS.1938 and Aliivibrio_sp._A21_bc65__testmultiplegenomes.RAST.CDS.2235 and Aliivibrio_sp._A21_bc65__testmultiplegenomes.RAST.CDS.2234 and Aliivibrio_sp._A21_bc65__testmultiplegenomes.RAST.CDS.1539 and Aliivibrio_sp._A21_bc65__testmultiplegenomes.RAST.CDS.1617 and Aliivibrio_sp._A21_bc65__testmultiplegenomes.RAST.CDS.1949 and Aliivibrio_sp._A21_bc65__testmultiplegenomes.RAST.CDS.1634 and Aliivibrio_sp._A21_bc65__testmultiplegenomes.RAST.CDS.1955 and Aliivibrio_sp._A21_bc65__testmultiplegenomes.RAST.CDS.2841 and Aliivibrio_sp._A21_bc65__testmultiplegenomes.RAST.CDS.1942 and Aliivibrio_sp._A21_bc65__testmultiplegenomes.RAST.CDS.926 and Aliivibrio_sp._A21_bc65__testmultiplegenomes.RAST.CDS.1718 and Aliivibrio_sp._A21_bc65__testmultiplegenomes.RAST.CDS.1965 and Aliivibrio_sp._A21_bc65__testmultiplegenomes.RAST.CDS.2558 and Aliivibrio_sp._A21_bc65__testmultiplegenomes.RAST.CDS.1943 and Aliivibrio_sp._A21_bc65__testmultiplegenomes.RAST.CDS.1919 and Aliivibrio_sp._A21_bc65__testmultiplegenomes.RAST.CDS.911 and Aliivibrio_sp._A21_bc65__testmultiplegenomes.RAST.CDS.1959 and Aliivibrio_sp._A21_bc65__testmultiplegenomes.RAST.CDS.266 and Aliivibrio_sp._A21_bc65__testmultiplegenomes.RAST.CDS.1918 and Aliivibrio_sp._A21_bc65__testmultiplegenomes.RAST.CDS.2498 and Aliivibrio_sp._A21_bc65__testmultiplegenomes.RAST.CDS.1957 and Aliivibrio_sp._A21_bc65__testmultiplegenomes.RAST.CDS.1313 and Aliivibrio_sp._A21_bc65__testmultiplegenomes.RAST.CDS.2398 and Aliivibrio_sp._A21_bc65__testmultiplegenomes.RAST.CDS.1958 and Aliivibrio_sp._A21_bc65__testmultiplegenomes.RAST.CDS.1944 and (Aliivibrio_sp._A21_bc65__testmultiplegenomes.RAST.CDS.2522 or Aliivibrio_sp._A21_bc65__testmultiplegenomes.RAST.CDS.3858) and Aliivibrio_sp._A21_bc65__testmultiplegenomes.RAST.CDS.980 and Aliivibrio_sp._A21_bc65__testmultiplegenomes.RAST.CDS.1941 and Aliivibrio_sp._A21_bc65__testmultiplegenomes.RAST.CDS.2397 and Aliivibrio_sp._A21_bc65__testmultiplegenomes.RAST.CDS.1399 and Aliivibrio_sp._A21_bc65__testmultiplegenomes.RAST.CDS.449 and Aliivibrio_sp._A21_bc65__testmultiplegenomes.RAST.CDS.2588 and Aliivibrio_sp._A21_bc65__testmultiplegenomes.RAST.CDS.1946) or Aliivibrio_sp._A21_bc65__testmultiplegenomes.RAST.CDS.2858 or Aliivibrio_sp._A21_bc65__testmultiplegenomes.RAST.CDS.1290 or Aliivibrio_sp._A21_bc65__testmultiplegenomes.RAST.CDS.2396 or Aliivibrio_sp._A21_bc65__testmultiplegenomes.RAST.CDS.2399.
- -> dnarep in the cytosol. DNA replication, encoded by (Aliivibrio_sp._A21_bc65__testmultiplegenomes.RAST.CDS.2883 or Aliivibrio_sp._A21_bc65__testmultiplegenomes.RAST.CDS.2867) or (Aliivibrio_sp._A21_bc65__testmultiplegenomes.RAST.CDS.2241 and Aliivibrio_sp._A21_bc65__testmultiplegenomes.RAST.CDS.3302 and Aliivibrio_sp._A21_bc65__testmultiplegenomes.RAST.CDS.933 and Aliivibrio_sp._A21_bc65__testmultiplegenomes.RAST.CDS.2856 and Aliivibrio_sp._A21_bc65__testmultiplegenomes.RAST.CDS.1102 and Aliivibrio_sp._A21_bc65__testmultiplegenomes.RAST.CDS.2534 and (Aliivibrio_sp._A21_bc65__testmultiplegenomes.RAST.CDS.257 or Aliivibrio_sp._A21_bc65__testmultiplegenomes.RAST.CDS.256) and (Aliivibrio_sp._A21_bc65__testmultiplegenomes.RAST.CDS.1402 or Aliivibrio_sp._A21_bc65__testmultiplegenomes.RAST.CDS.1401) and Aliivibrio_sp._A21_bc65__testmultiplegenomes.RAST.CDS.2240 and Aliivibrio_sp._A21_bc65__testmultiplegenomes.RAST.CDS.2238 and Aliivibrio_sp._A21_bc65__testmultiplegenomes.RAST.CDS.1840 and Aliivibrio_sp._A21_bc65__testmultiplegenomes.RAST.CDS.316) or Aliivibrio_sp._A21_bc65__testmultiplegenomes.RAST.CDS.419 or Aliivibrio_sp._A21_bc65__testmultiplegenomes.RAST.CDS.1658 or Aliivibrio_sp._A21_bc65__testmultiplegenomes.RAST.CDS.1780 or Aliivibrio_sp._A21_bc65__testmultiplegenomes.RAST.CDS.2556.
- -> rnatrans in the cytosol. RNA transcription, encoded by (Aliivibrio_sp._A21_bc65__testmultiplegenomes.RAST.CDS.2401 or Aliivibrio_sp._A21_bc65__testmultiplegenomes.RAST.CDS.2400) and Aliivibrio_sp._A21_bc65__testmultiplegenomes.RAST.CDS.1671 and Aliivibrio_sp._A21_bc65__testmultiplegenomes.RAST.CDS.2247 and Aliivibrio_sp._A21_bc65__testmultiplegenomes.RAST.CDS.300 and Aliivibrio_sp._A21_bc65__testmultiplegenomes.RAST.CDS.2555 and Aliivibrio_sp._A21_bc65__testmultiplegenomes.RAST.CDS.2726 and Aliivibrio_sp._A21_bc65__testmultiplegenomes.RAST.CDS.1935 and (Aliivibrio_sp._A21_bc65__testmultiplegenomes.RAST.CDS.2400 or Aliivibrio_sp._A21_bc65__testmultiplegenomes.RAST.CDS.2401).
- H2O + cdiGMP <-> H+ + 5'-Phosphoguanylyl(3'->5')guanosine in the cytosol. cyclic bis3 5diguanylate 3 guanylylhydrolase (EC 3.1.4.52), encoded by Aliivibrio_sp._A21_bc65__testmultiplegenomes.RAST.CDS.2155 or Aliivibrio_sp._A21_bc65__testmultiplegenomes.RAST.CDS.2157.
- Ammonium + Glyoxylate -> H2O + imogly in the cytosol. RXN 13329c, encoded by unknown gene.
- 2 ATP + Reduced-Flavoproteins + 2 Cbi(II) <-> 3 H+ + 2 Inorganic triphosphate + 2 Adenosyl cobinamide + Oxidized-Flavoproteins in the cytosol. R_rxn42230 (EC 2.5.1.17), encoded by Aliivibrio_sp._A21_bc65__testmultiplegenomes.RAST.CDS.3970 or (Aliivibrio_sp._A21_bc65__testmultiplegenomes.RAST.CDS.3867 or Aliivibrio_sp._A21_bc65__testmultiplegenomes.RAST.CDS.240).
- H2O + Inorganic triphosphate -> 2 H+ + Phosphate + Diphosphate in the cytosol. Triphosphate phosphohydrolase (EC 3.6.1.1, 3.6.1.25), encoded by Aliivibrio_sp._A21_bc65__testmultiplegenomes.RAST.CDS.2571.
- AMP + Inorganic triphosphate <-> ADP + Diphosphate in the cytosol. adenylate kinase Inorganic triphosphate, encoded by Aliivibrio_sp._A21_bc65__testmultiplegenomes.RAST.CDS.1361.
- NADP+ + Reduced riboflavin <-> 2 H+ + Riboflavin + NADPH in the cytosol. reduced riboflavin NADP plus oxidoreductase (EC 1.5.1.30, 1.5.1.41), encoded by Aliivibrio_sp._A21_bc65__testmultiplegenomes.RAST.CDS.2188.
- 2 H+ + Riboflavin + NADH <-> NAD+ + Reduced riboflavin in the cytosol. reduced riboflavin NAD plus oxidoreductase (EC 1.5.1.30, 1.5.1.41), encoded by Aliivibrio_sp._A21_bc65__testmultiplegenomes.RAST.CDS.2188.
- ATP + Bicarbonate + Holocarboxylase (biotin covalent bound to Lys residue of apoC) -> H+ + ADP + Phosphate + Apocarboxylase (Lys residue) in the cytosol. biotin carboxyl carrier protein carbon dioxide ligase ADP forming (EC 6.3.4.14), encoded by Aliivibrio_sp._A21_bc65__testmultiplegenomes.RAST.CDS.2430 and Aliivibrio_sp._A21_bc65__testmultiplegenomes.RAST.CDS.2391 and Aliivibrio_sp._A21_bc65__testmultiplegenomes.RAST.CDS.2431.
- Acetyl-CoA + Apocarboxylase (Lys residue) -> Malonyl CoA + Holocarboxylase (biotin covalent bound to Lys residue of apoC) in the cytosol. Acetyl CoA carbon dioxide ligase ADP forming (EC 6.4.1.2), encoded by Aliivibrio_sp._A21_bc65__testmultiplegenomes.RAST.CDS.2857 and Aliivibrio_sp._A21_bc65__testmultiplegenomes.RAST.CDS.307.